Lysine biosynthesis in Streptococcus suis (strain SC84)
Subsystem of Path2Models BMID000000140899, a genome-scale metabolic model of Streptococcus suis (strain SC84). It holds 18 reactions and 20 genes.
The model assigns no subsystems; reactions are grouped by the KEGG pathway of their KEGG reaction, so a group may be only a fragment of its pathway. Arrows are two-way because the pipeline did not curate directions.

reaction | equation | compartment | EC | gene rule | PMID
MNXR861_i: ATP:L-aspartate 4-phosphotransferase | ATP + L-aspartate(1-) <-> 4-phosphonato-L-aspartic acid(2-) + ADP | intracellular | 2.7.2.4 | SSUSC84_1636 or MetaCyc_GJFC_1710_MONOMER | -
MNXR832_i: L-Aspartate-4-semialdehyde:NADP+ oxidoreductase (phosphorylating) | H(+) + 4-phosphonato-L-aspartic acid(2-) + NADPH <-> L-aspartate 4-semialdehyde + NADP(+) + phosphate | intracellular | 1.2.1.11 | SSUSC84_0637 or MetaCyc_GJFC_699_MONOMER | -
MNXR3044_i: L-Homoserine:NAD+ oxidoreductase | H(+) + NADH(2-) + L-aspartate 4-semialdehyde <-> L-homoserine zwitterion + NAD(+) | intracellular | 1.1.1.3 | SSUSC84_0712 | -
MNXR3045_i: L-homoserine:NADP+ oxidoreductase | H(+) + L-aspartate 4-semialdehyde + NADPH <-> L-homoserine zwitterion + NADP(+) | intracellular | 1.1.1.3 | SSUSC84_0712 or MetaCyc_GJFC_779_MONOMER | -
MNXR1556_i: 2,3,4,5-Tetrahydrodipicolinate:NADP+ oxidoreductase | H(+) + NADPH + (S)-2,3-dihydrodipicolinate <-> (S)-2,3,4,5-tetrahydrodipicolinate(2-) + NADP(+) | intracellular | 1.3.1.26 | SSUSC84_0734 | -
MNXR15595_i: 2,3,4,5-Tetrahydrodipicolinate:NAD+ oxidoreductase | H(+) + NADH(2-) + (S)-2,3-dihydrodipicolinate <-> (S)-2,3,4,5-tetrahydrodipicolinate(2-) + NAD(+) | intracellular | 1.3.1.26 | SSUSC84_0734 | -
MNXR5036_i: Succinyl-CoA:2,3,4,5-tetrahydropyridine-2,6-dicarboxylate N-succinyltransferase | H2O + (S)-2,3,4,5-tetrahydrodipicolinate(2-) + succinyl-CoA(5-) <-> CoA + L-2-succinylamino-6-oxoheptanedioate(3-) | intracellular | 2.3.1.117 | SSUSC84_1854 | -
MNXR32377_i: N-Succinyl-L-2,6-diaminoheptanedioate:2-oxoglutarate amino-transferase | L-2-succinylamino-6-oxoheptanedioate(3-) + L-glutamate <-> N-(3-carboxylatopropionyl)-LL-2,6-diaminopimelate(2-) + 2-oxoglutarate | intracellular | 2.6.1.17 | - | -
MNXR36038_i: R04467 | (S)-2-acetamido-6-oxopimelate(2-) + L-glutamate <-> N-acetyl-LL-2,6-diaminopimelate(1-) + 2-oxoglutarate | intracellular | 2.6.1.- | SSUSC84_0021 | -
MNXR6536_i: N6-Acetyl-LL-2,6-diaminoheptanedioate amidohydrolase | acetate + (2S,6S)-2,6-diaminopimelic acid dizwitterion <-> N-acetyl-LL-2,6-diaminopimelate(1-) + H2O | intracellular | 3.5.1.47 | SSUSC84_1853 | -
MNXR4792_i: N-Succinyl-LL-2,6-diaminoheptanedioate amidohydrolase | succinate(2-) + (2S,6S)-2,6-diaminopimelic acid dizwitterion <-> N-(3-carboxylatopropionyl)-LL-2,6-diaminopimelate(2-) + H2O | intracellular | 3.5.1.18 | SSUSC84_1602 | -
MNXR15641_i: R04336 | H(+) + H2O + (S)-2,3,4,5-tetrahydrodipicolinate(2-) <-> (S)-2-amino-6-oxopimelate | intracellular | 3.5.99.- | - | -
MNXR61396_i: L-aspartate-4-semialdehyde hydro-lyase [adding pyruvate and cyclizing; (2S,4S)-4-hydroxy-2,3,4,5-tetrahydrodipicolinate-forming] | pyruvate + L-aspartate 4-semialdehyde <-> H(+) + H2O + (4S)-4-hydroxy-2,3,4,5-tetrahydro-(2S)-dipicolinate | intracellular | 4.3.3.-, 4.3.3.7 | SSUSC84_0638 or MetaCyc_GJFC_700_MONOMER | -
MNXR5251_i: UDP-N-acetylmuramoyl-L-alanyl-D-glutamyl-meso-2,6-diaminoheptanedioate:D-alanyl-D-alanine ligase(ADP-forming) | H(+) + UDP-N-acetylmuramoyl-L-alanyl-D-glutamyl-6-carboxy-L-lysyl-D-alanyl-D-alanine + ADP + phosphate <-> UDP-N-acetylmuramoyl-L-alanyl-D-gamma-glutamyl-meso-2,6-diaminoheptanedioate(4-) + ATP + D-alanyl-D-alanine | intracellular | 6.3.2.10, 6.3.2.15 | SSUSC84_1215 or MetaCyc_GJFC_1280_MONOMER | -
MNXR5186_i: UDP-N-acetylmuramoyl-L-alanyl-D-glutamate:(L)-meso-2,6-diaminoheptanedioate gamma-ligase (ADP-forming) | H(+) + UDP-N-acetylmuramoyl-L-alanyl-D-gamma-glutamyl-meso-2,6-diaminoheptanedioate(4-) + ADP + phosphate <-> ATP + meso-2,6-diaminopimelic acid dizwitterion + UDP-N-acetylmuramoyl-L-alanyl-D-glutamate(4-) | intracellular | 6.3.2.13 | SSUSC84_1323 or MetaCyc_GJFC_643_MONOMER | -
MNXR1430_i: meso-2,6-diaminoheptanedioate carboxy-lyase (L-lysine-forming) | H(+) + meso-2,6-diaminopimelic acid dizwitterion <-> CO(2) + L-lysinium(1+) | intracellular | 4.1.1.20 | SSUSC84_1545 or MetaCyc_GJFC_1618_MONOMER | -
MNXR1432_i: LL-2,6-Diaminoheptanedioate 2-epimerase | (2S,6S)-2,6-diaminopimelic acid dizwitterion <-> meso-2,6-diaminopimelic acid dizwitterion | intracellular | 5.1.1.7 | - | -
MNXR3441_i: 2-Hydroxybutane-1,2,4-tricarboxylate hydro-lyase | H2O + but-1-ene-1,2,4-tricarboxylate <-> (2R)-homocitrate | intracellular | 4.2.1.114, 4.2.1.36, 4.2.1.79 | SSUSC84_1080 | -